One subsystem of 1263760.3 (emmamglass/Bacterial_Pathogens_GENRE_Database), a genome-scale metabolic model of Mycoplasmoides pneumoniae 85138: 3 reactions and 2 genes.
The model file names no subsystems; reactions are grouped by the subsystem or pathway that their identifiers have in BiGG, VMH, KEGG or MetaCyc, so a group may be only a fragment of its pathway.
Gene identifiers with a prefix, such as mdv:C5Q96_00430, appear to be sequence matches in KEGG and can belong to other species.

1. Tyrosine Transaminase, EC 2.6.1.1, 2.6.1.5, 2.6.1.57
   2-Oxoglutarate + L-Tyrosine ⇌ p-hydroxyphenylpyruvate + L-Glutamate  (cytosol)
   Genes: mdv:C5Q96_00430

2. Nadh:Menaquinone Oxidoreductase, EC 1.6.5.2
   mql7 + NADH + H+ ⇌ Menaquinol + NAD  (cytosol)
   Genes: smd:Smed_3499

3. Nadh:Phylloquinone Oxidoreductase, EC 1.6.5.2
   Vitamin K1 + AH2 ⇌ Phytonadiol + A  (cytosol)
   Genes: smd:Smed_3499

Genes: mdv:C5Q96_00430, smd:Smed_3499

Subsystem: Ubiquinone and other terpenoid-quinone biosynthesis